A KEGG organism pathway
Organism: Mycobacterium intracellulare subsp. chimaera (Prokaryotes > Bacteria > Actinomycetota > Mycobacterium)
Genes are placed on KEGG's reference pathway by orthology. The organism may not use every step.

## Reaction sequence 1
(1) Acetyl-[acyl-carrier protein] + Malonyl-[acyl-carrier protein] => Acetoacetyl-[acp]. Acetyl-[acyl-carrier protein] + Malonyl-[acyl-carrier protein] <=> Acetoacetyl-[acp] + CO2 + Acyl-carrier protein (R04355, EC 2.3.1.-). Catalysed by fatty acid synthase, bacteria type: AN480_08440.
(2) Acetoacetyl-[acp] <=> (3R)-3-Hydroxybutanoyl-[acyl-carrier protein]. (3R)-3-Hydroxybutanoyl-[acyl-carrier protein] + NADP+ <=> Acetoacetyl-[acp] + NADPH + H+ (R04533, EC 1.1.1.100, 2.3.1.-). Catalysed by 3-oxoacyl-[acyl-carrier protein] reductase: AN480_02550, AN480_09860, AN480_25070, AN480_26370, AN480_08055, AN480_09665, AN480_09735, AN480_14970, AN480_12255, AN480_21240, AN480_08130, AN480_26435, AN480_04945, AN480_09725; fatty acid synthase, bacteria type: AN480_08440.
(3) (3R)-3-Hydroxybutanoyl-[acyl-carrier protein] <=> But-2-enoyl-[acyl-carrier protein]. (3R)-3-Hydroxybutanoyl-[acyl-carrier protein] <=> But-2-enoyl-[acyl-carrier protein] + H2O (R04428, EC 2.3.1.-). Catalysed by fatty acid synthase, bacteria type: AN480_08440.
(4) But-2-enoyl-[acyl-carrier protein] <=> Butyryl-[acp]. Butyryl-[acp] + NAD+ <=> But-2-enoyl-[acyl-carrier protein] + NADH + H+ (R04429, EC 1.3.1.9, 2.3.1.-). Catalysed by enoyl-[acyl-carrier protein] reductase II: AN480_13700; fatty acid synthase, bacteria type: AN480_08440.
(5) Butyryl-[acp] + Malonyl-[acyl-carrier protein] => 3-Oxohexanoyl-[acp]. Butyryl-[acp] + Malonyl-[acyl-carrier protein] <=> 3-Oxohexanoyl-[acp] + CO2 + Acyl-carrier protein (R04952, EC 2.3.1.-). Catalysed by fatty acid synthase, bacteria type: AN480_08440.
(6) 3-Oxohexanoyl-[acp] <=> (3R)-3-Hydroxyhexanoyl-[acyl-carrier protein]. (3R)-3-Hydroxyhexanoyl-[acyl-carrier protein] + NADP+ <=> 3-Oxohexanoyl-[acp] + NADPH + H+ (R04953, EC 1.1.1.100, 2.3.1.-). Catalysed by 3-oxoacyl-[acyl-carrier protein] reductase: AN480_02550, AN480_09860, AN480_25070, AN480_26370, AN480_08055, AN480_09665, AN480_09735, AN480_14970, AN480_12255, AN480_21240, AN480_08130, AN480_26435, AN480_04945, AN480_09725; fatty acid synthase, bacteria type: AN480_08440.
(7) (3R)-3-Hydroxyhexanoyl-[acyl-carrier protein] <=> trans-Hex-2-enoyl-[acp]. (3R)-3-Hydroxyhexanoyl-[acyl-carrier protein] <=> trans-Hex-2-enoyl-[acp] + H2O (R04954, EC 2.3.1.-). Catalysed by fatty acid synthase, bacteria type: AN480_08440.
(8) trans-Hex-2-enoyl-[acp] <=> Hexanoyl-[acp]. Hexanoyl-[acp] + NAD+ <=> trans-Hex-2-enoyl-[acp] + NADH + H+ (R04955, EC 1.3.1.9, 2.3.1.-). Catalysed by enoyl-[acyl-carrier protein] reductase II: AN480_13700; fatty acid synthase, bacteria type: AN480_08440.
(9) Hexanoyl-[acp] + Malonyl-[acyl-carrier protein] => 3-Oxooctanoyl-[acp]. Hexanoyl-[acp] + Malonyl-[acyl-carrier protein] <=> 3-Oxooctanoyl-[acp] + CO2 + Acyl-carrier protein (R04957, EC 2.3.1.-). Catalysed by fatty acid synthase, bacteria type: AN480_08440.
(10) 3-Oxooctanoyl-[acp] <=> (3R)-3-Hydroxyoctanoyl-[acyl-carrier protein]. (3R)-3-Hydroxyoctanoyl-[acyl-carrier protein] + NADP+ <=> 3-Oxooctanoyl-[acp] + NADPH + H+ (R04536, EC 1.1.1.100, 2.3.1.-). Catalysed by 3-oxoacyl-[acyl-carrier protein] reductase: AN480_02550, AN480_09860, AN480_25070, AN480_26370, AN480_08055, AN480_09665, AN480_09735, AN480_14970, AN480_12255, AN480_21240, AN480_08130, AN480_26435, AN480_04945, AN480_09725; fatty acid synthase, bacteria type: AN480_08440.
(11) (3R)-3-Hydroxyoctanoyl-[acyl-carrier protein] <=> trans-Oct-2-enoyl-[acp]. (3R)-3-Hydroxyoctanoyl-[acyl-carrier protein] <=> trans-Oct-2-enoyl-[acp] + H2O (R04537, EC 2.3.1.-). Catalysed by fatty acid synthase, bacteria type: AN480_08440.
(12) trans-Oct-2-enoyl-[acp] <=> Octanoyl-[acp]. Octanoyl-[acp] + NAD+ <=> trans-Oct-2-enoyl-[acp] + NADH + H+ (R04958, EC 1.3.1.9, 2.3.1.-). Catalysed by enoyl-[acyl-carrier protein] reductase II: AN480_13700; fatty acid synthase, bacteria type: AN480_08440.
(13) Octanoyl-[acp] + Malonyl-[acyl-carrier protein] => 3-Oxodecanoyl-[acp]. Octanoyl-[acp] + Malonyl-[acyl-carrier protein] <=> 3-Oxodecanoyl-[acp] + CO2 + Acyl-carrier protein (R04960, EC 2.3.1.-). Catalysed by fatty acid synthase, bacteria type: AN480_08440.
(14) 3-Oxodecanoyl-[acp] <=> (3R)-3-Hydroxydecanoyl-[acyl-carrier protein]. (3R)-3-Hydroxydecanoyl-[acyl-carrier protein] + NADP+ <=> 3-Oxodecanoyl-[acp] + NADPH (R04534, EC 1.1.1.100, 2.3.1.-). Catalysed by 3-oxoacyl-[acyl-carrier protein] reductase: AN480_02550, AN480_09860, AN480_25070, AN480_26370, AN480_08055, AN480_09665, AN480_09735, AN480_14970, AN480_12255, AN480_21240, AN480_08130, AN480_26435, AN480_04945, AN480_09725; fatty acid synthase, bacteria type: AN480_08440.
(15) (3R)-3-Hydroxydecanoyl-[acyl-carrier protein] <=> trans-Dec-2-enoyl-[acp]. (3R)-3-Hydroxydecanoyl-[acyl-carrier protein] <=> trans-Dec-2-enoyl-[acp] + H2O (R04535, EC 2.3.1.-). Catalysed by fatty acid synthase, bacteria type: AN480_08440.
(16) trans-Dec-2-enoyl-[acp] <=> Decanoyl-[acp]. Decanoyl-[acp] + NAD+ <=> trans-Dec-2-enoyl-[acp] + NADH + H+ (R04961, EC 1.3.1.9, 2.3.1.-). Catalysed by enoyl-[acyl-carrier protein] reductase II: AN480_13700; fatty acid synthase, bacteria type: AN480_08440.
(17) Decanoyl-[acp] + Malonyl-[acyl-carrier protein] => 3-Oxododecanoyl-[acp]. Decanoyl-[acp] + Malonyl-[acyl-carrier protein] <=> 3-Oxododecanoyl-[acp] + CO2 + Acyl-carrier protein (R04963, EC 2.3.1.-). Catalysed by fatty acid synthase, bacteria type: AN480_08440.
(18) 3-Oxododecanoyl-[acp] <=> (3R)-3-Hydroxydodecanoyl-[acyl-carrier protein]. (3R)-3-Hydroxydodecanoyl-[acyl-carrier protein] + NADP+ <=> 3-Oxododecanoyl-[acp] + NADPH + H+ (R04964, EC 1.1.1.100, 2.3.1.-). Catalysed by 3-oxoacyl-[acyl-carrier protein] reductase: AN480_02550, AN480_09860, AN480_25070, AN480_26370, AN480_08055, AN480_09665, AN480_09735, AN480_14970, AN480_12255, AN480_21240, AN480_08130, AN480_26435, AN480_04945, AN480_09725; fatty acid synthase, bacteria type: AN480_08440.
(19) (3R)-3-Hydroxydodecanoyl-[acyl-carrier protein] <=> trans-Dodec-2-enoyl-[acp]. (3R)-3-Hydroxydodecanoyl-[acyl-carrier protein] <=> trans-Dodec-2-enoyl-[acp] + H2O (R04965, EC 2.3.1.-). Catalysed by fatty acid synthase, bacteria type: AN480_08440.
(20) trans-Dodec-2-enoyl-[acp] <=> Dodecanoyl-[acyl-carrier protein]. Dodecanoyl-[acyl-carrier protein] + NAD+ <=> trans-Dodec-2-enoyl-[acp] + NADH + H+ (R04724, EC 1.3.1.9, 2.3.1.-). Catalysed by enoyl-[acyl-carrier protein] reductase II: AN480_13700; fatty acid synthase, bacteria type: AN480_08440.
(21) Dodecanoyl-[acyl-carrier protein] + Malonyl-[acyl-carrier protein] => 3-Oxotetradecanoyl-[acp]. Dodecanoyl-[acyl-carrier protein] + Malonyl-[acyl-carrier protein] <=> 3-Oxotetradecanoyl-[acp] + CO2 + Acyl-carrier protein (R04726, EC 2.3.1.-). Catalysed by fatty acid synthase, bacteria type: AN480_08440.
(22) 3-Oxotetradecanoyl-[acp] <=> (3R)-3-Hydroxytetradecanoyl-[acyl-carrier protein]. (3R)-3-Hydroxytetradecanoyl-[acyl-carrier protein] + NADP+ <=> 3-Oxotetradecanoyl-[acp] + NADPH + H+ (R04566, EC 1.1.1.100, 2.3.1.-). Catalysed by 3-oxoacyl-[acyl-carrier protein] reductase: AN480_02550, AN480_09860, AN480_25070, AN480_26370, AN480_08055, AN480_09665, AN480_09735, AN480_14970, AN480_12255, AN480_21240, AN480_08130, AN480_26435, AN480_04945, AN480_09725; fatty acid synthase, bacteria type: AN480_08440.
(23) (3R)-3-Hydroxytetradecanoyl-[acyl-carrier protein] <=> trans-Tetradec-2-enoyl-[acp]. (3R)-3-Hydroxytetradecanoyl-[acyl-carrier protein] <=> trans-Tetradec-2-enoyl-[acp] + H2O (R04568, EC 2.3.1.-). Catalysed by fatty acid synthase, bacteria type: AN480_08440.
(24) trans-Tetradec-2-enoyl-[acp] <=> Tetradecanoyl-[acp]. Tetradecanoyl-[acp] + NAD+ <=> trans-Tetradec-2-enoyl-[acp] + NADH + H+ (R04966, EC 1.3.1.9, 2.3.1.-). Catalysed by enoyl-[acyl-carrier protein] reductase II: AN480_13700; fatty acid synthase, bacteria type: AN480_08440.
(25) Tetradecanoyl-[acp] + Malonyl-[acyl-carrier protein] => 3-Oxohexadecanoyl-[acp]. Tetradecanoyl-[acp] + Malonyl-[acyl-carrier protein] <=> 3-Oxohexadecanoyl-[acp] + CO2 + Acyl-carrier protein (R04968, EC 2.3.1.-). Catalysed by fatty acid synthase, bacteria type: AN480_08440.
(26) 3-Oxohexadecanoyl-[acp] <=> (3R)-3-Hydroxypalmitoyl-[acyl-carrier protein]. (3R)-3-Hydroxypalmitoyl-[acyl-carrier protein] + NADP+ <=> 3-Oxohexadecanoyl-[acp] + NADPH + H+ (R04543, EC 1.1.1.100, 2.3.1.-). Catalysed by 3-oxoacyl-[acyl-carrier protein] reductase: AN480_02550, AN480_09860, AN480_25070, AN480_26370, AN480_08055, AN480_09665, AN480_09735, AN480_14970, AN480_12255, AN480_21240, AN480_08130, AN480_26435, AN480_04945, AN480_09725; fatty acid synthase, bacteria type: AN480_08440.
(27) (3R)-3-Hydroxypalmitoyl-[acyl-carrier protein] <=> trans-Hexadec-2-enoyl-[acp]. (3R)-3-Hydroxypalmitoyl-[acyl-carrier protein] <=> trans-Hexadec-2-enoyl-[acp] + H2O (R04544, EC 2.3.1.-). Catalysed by fatty acid synthase, bacteria type: AN480_08440.
(28) trans-Hexadec-2-enoyl-[acp] <=> Hexadecanoyl-[acp]. Hexadecanoyl-[acp] + NAD+ <=> trans-Hexadec-2-enoyl-[acp] + NADH + H+ (R04969, EC 1.3.1.9, 2.3.1.-). Catalysed by enoyl-[acyl-carrier protein] reductase II: AN480_13700; fatty acid synthase, bacteria type: AN480_08440.

## Reaction sequence 2
(1) Acetyl-CoA <=> Malonyl-CoA. ATP + Acetyl-CoA + HCO3- <=> ADP + Orthophosphate + Malonyl-CoA (R00742, EC 6.4.1.2). Catalysed by acetyl-CoA/propionyl-CoA/long-chain acyl-CoA carboxylase, biotin carboxylase, biotin carboxyl carrier protein: AN480_21635; acetyl-CoA/propionyl-CoA carboxylase carboxyl transferase subunit: AN480_11265.
(2) Malonyl-CoA => Malonyl-[acyl-carrier protein]. Malonyl-CoA + Acyl-carrier protein <=> CoA + Malonyl-[acyl-carrier protein] (R01626, EC 2.3.1.39, 2.3.1.-). Catalysed by [acyl-carrier-protein] S-malonyltransferase: AN480_22935, AN480_11285; fatty acid synthase, bacteria type: AN480_08440.
(3) From the substrate of step 1: Acetyl-CoA => Acetyl-[acyl-carrier protein]. Acetyl-CoA + Acyl-carrier protein <=> CoA + Acetyl-[acyl-carrier protein] (R01624, EC 2.3.1.-). Catalysed by fatty acid synthase, bacteria type: AN480_08440.
(4) Acetyl-[acyl-carrier protein] + Malonyl-[acyl-carrier protein] => Acetoacetyl-[acp]. Reaction R04355 (AN480_08440), as in step 1 of reaction sequence 1.

## Further reactions
  Hexadecanoic acid => Palmitoyl-CoA. ATP + Hexadecanoic acid + CoA <=> AMP + Palmitoyl-CoA + Diphosphate (R01280, EC 6.2.1.3). Catalysed by long-chain-fatty-acid---CoA ligase: AN480_11645, AN480_09875, AN480_25310, AN480_08095, AN480_04745.
  3-Oxoacyl-[acyl-carrier protein] <=> (3R)-3-Hydroxyacyl-[acyl-carrier protein]. (3R)-3-Hydroxyacyl-[acyl-carrier protein] + NADP+ <=> 3-Oxoacyl-[acyl-carrier protein] + NADPH + H+ (R02767, EC 1.1.1.100). Catalysed by 3-oxoacyl-[acyl-carrier protein] reductase: AN480_02550, AN480_09860, AN480_25070, AN480_26370, AN480_08055, AN480_09665, AN480_09735, AN480_14970, AN480_12255, AN480_21240, AN480_08130, AN480_26435, AN480_04945, AN480_09725.
  trans-2,3-Dehydroacyl-[acyl-carrier protein] <=> Acyl-[acyl-carrier protein]. Acyl-[acyl-carrier protein] + NAD+ <=> trans-2,3-Dehydroacyl-[acyl-carrier protein] + NADH + H+ (R01403, EC 1.3.1.9). Catalysed by enoyl-[acyl-carrier protein] reductase II: AN480_13700.
  Hexadecanoyl-[acp] + Malonyl-[acyl-carrier protein] => 3-Oxostearoyl-[acp]. Hexadecanoyl-[acp] + Malonyl-[acyl-carrier protein] <=> 3-Oxostearoyl-[acp] + Acyl-carrier protein + CO2 (R07762, EC 2.3.1.-). Catalysed by fatty acid synthase, bacteria type: AN480_08440.
  3-Oxostearoyl-[acp] <=> (3R)-3-Hydroxyoctadecanoyl-[acyl-carrier protein]. 3-Oxostearoyl-[acp] + NADPH + H+ <=> (3R)-3-Hydroxyoctadecanoyl-[acyl-carrier protein] + NADP+ (R07763, EC 1.1.1.100, 2.3.1.-). Catalysed by 3-oxoacyl-[acyl-carrier protein] reductase: AN480_02550, AN480_09860, AN480_25070, AN480_26370, AN480_08055, AN480_09665, AN480_09735, AN480_14970, AN480_12255, AN480_21240, AN480_08130, AN480_26435, AN480_04945, AN480_09725; fatty acid synthase, bacteria type: AN480_08440.
  (3R)-3-Hydroxyoctadecanoyl-[acyl-carrier protein] <=> (2E)-Octadecenoyl-[acp]. (3R)-3-Hydroxyoctadecanoyl-[acyl-carrier protein] <=> (2E)-Octadecenoyl-[acp] + H2O (R07764, EC 2.3.1.-). Catalysed by fatty acid synthase, bacteria type: AN480_08440.
  (2E)-Octadecenoyl-[acp] <=> Octadecanoyl-[acyl-carrier protein]. (2E)-Octadecenoyl-[acp] + NADH + H+ <=> Octadecanoyl-[acyl-carrier protein] + NAD+ (R07765, EC 1.3.1.9, 2.3.1.-). Catalysed by enoyl-[acyl-carrier protein] reductase II: AN480_13700; fatty acid synthase, bacteria type: AN480_08440.
  Octadecanoyl-[acyl-carrier protein] => Oleoyl-[acyl-carrier protein]. Octadecanoyl-[acyl-carrier protein] + 2 Reduced ferredoxin + Oxygen + 2 H+ <=> Oleoyl-[acyl-carrier protein] + 2 Oxidized ferredoxin + 2 H2O (R03370, EC 1.14.19.2). Catalysed by acyl-[acyl-carrier protein] desaturase: AN480_03365; acyl-[acyl-carrier protein] desaturase: AN480_06690.
  Hexadecanoyl-[acp] => Hexadecenoyl-[acyl-carrier protein]. Hexadecanoyl-[acp] + 2 Reduced ferredoxin + Oxygen + 2 H+ <=> Hexadecenoyl-[acyl-carrier protein] + 2 Oxidized ferredoxin + 2 H2O (R08161, EC 1.14.19.2). Catalysed by acyl-[acyl-carrier protein] desaturase: AN480_03365; acyl-[acyl-carrier protein] desaturase: AN480_06690.
  Hexadecanoyl-[acp] => Palmitoyl-CoA. Hexadecanoyl-[acp] + CoA <=> Palmitoyl-CoA + Acyl-carrier protein (R10700, EC 2.3.1.-). Catalysed by fatty acid synthase, bacteria type: AN480_08440.
  Long-chain fatty acid => Long-chain acyl-CoA. ATP + Long-chain fatty acid + CoA <=> AMP + Diphosphate + Long-chain acyl-CoA (R00390, EC 6.2.1.3). Catalysed by long-chain-fatty-acid---CoA ligase: AN480_11645, AN480_09875, AN480_25310, AN480_08095, AN480_04745.
  Malonyl-CoA + Acetyl-CoA => Long-chain acyl-CoA. Acetyl-CoA + n Malonyl-CoA + n NADPH + n NADH + 2n H+ <=> Long-chain acyl-CoA + n CoA + n CO2 + n NADP+ + n NAD+ + n H2O (R12328, EC 2.3.1.-). Catalysed by fatty acid synthase, bacteria type: AN480_08440.

## Other genes on the map
  AN480_14210: acyl carrier protein [K02078]
  AN480_00155: acyl carrier protein [K02078]
  AN480_11280: acyl carrier protein [K02078]

This pathway is Fatty acid biosynthesis - Mycobacterium intracellulare subsp. chimaera.
KEGG pathway mchi00061
Class: Metabolism > Lipid metabolism

## Modules complete in this genome
  beta-Oxidation, acyl-CoA synthesis (M00086)
  Fatty acid biosynthesis, initiation (M00082)
  Fatty acid biosynthesis, elongation (M00083)
